reconC (resendislab/Modeling_Heterogeneity_Cancer_Metabolism_MICOM): Pentose phosphate pathway
Organism: Homo sapiens
12 reactions and 8 genes.

reaction | equation | compartment | EC | gene rule | PMID
GULN3D: L-gulonate 3-dehydrogenase | NAD(1-) + L-gulonate <=> H+ + NADH(2-) + 3-dehydro-L-gulonate | cytoplasm | 1.1.1.45 | - | 6821187
DGULND: dehydro-L-gulonate decarboxylase | H+ + 3-dehydro-L-gulonate <=> CO2 + L-xylulose | cytoplasm | 4.1.1.34 | - | 6821187
r0784: xylitol:NAD oxidoreductase Pentose and glucuronate interconversions EC:1.1.1.15 | NAD(1-) + xylitol <=> H+ + NADH(2-) + L-xylulose | cytoplasm | 1.1.1.15 | - | 13373783
XYLTD_Dr: xylitol dehydrogenase (D-xyulose-forming) | NAD(1-) + xylitol <=> H+ + NADH(2-) + D-xylulose | cytoplasm | 1.1.1.9 | - | 6821187
XYLK: xylulokinase | ATP(4-) + D-xylulose => ADP(3-) + H+ + D-xylulose 5-phosphate(2-) | cytoplasm | 2.7.1.17 | XYLB | -
RPE: ribulose 5-phosphate 3-epimerase | D-ribulose 5-phosphate(2-) <=> D-xylulose 5-phosphate(2-) | cytoplasm | 5.1.3.1 | RPE | -
TKT1: transketolase | alpha-D-ribofuranose 5-phosphate + D-xylulose 5-phosphate(2-) <=> glyceraldehyde 3-phosphate(2-) + sedoheptulose 7-phosphate(2-) | cytoplasm | 2.2.1.1 | TKT or TKTL1 or TKTL2 | -
TALA: transaldolase | glyceraldehyde 3-phosphate(2-) + sedoheptulose 7-phosphate(2-) <=> D-fructose 6-phosphate(2-) + D-erythrose 4-phosphate(2-) | cytoplasm | 2.2.1.2 | TALDO1 | -
TKT2: transketolase | D-xylulose 5-phosphate(2-) + D-erythrose 4-phosphate(2-) <=> glyceraldehyde 3-phosphate(2-) + D-fructose 6-phosphate(2-) | cytoplasm | 2.2.1.1 | TKT or TKTL1 or TKTL2 | -
GULNDer: gulonate dehydrogenase, endoplasmic reticulum | H+ + NADPH(4-) + D-glucuronate <=> NADP(3-) + L-gulonate | endoplasmic reticulum | 1.1.1.19 | - | 9296457
PPM: phosphopentomutase | alpha-D-ribose 1-phosphate(2-) <=> alpha-D-ribofuranose 5-phosphate | cytoplasm | 5.4.2.7 | PGM1 or PGM2 | -
r0249: D-Ribose-5-phosphate ketol-isomerase Pentose phosphate pathway EC:5.3.1.6 | alpha-D-ribofuranose 5-phosphate <=> D-ribulose 5-phosphate(2-) | endoplasmic reticulum | 5.3.1.6 | - | 14690456, 14988808, 15234337, 2843500